CoA synthesis in Escherichia coli OK1180
Subsystem of AGORA2 Escherichia coli OK1180, a genome-scale metabolic model of Escherichia coli OK1180, version 2.01. It holds 12 reactions and 10 genes.

reaction | equation | compartment | EC | gene rule | PMID
3-methyl-2-oxobutanoate hydroxymethyltransferase | 3-methyl-2-oxobutanoate + H2O + 5,10-Methylenetetrahydrofolate => 2-Dehydropantoate + 5,6,7,8-Tetrahydrofolate | cytosol | 2.1.2.11 | 670904.4.4985.peg | -
2-dehydropantoate 2-reductase | 2-Dehydropantoate + H+ + NADPH => NADP+ + (R)-Pantoate | cytosol | 1.1.1.169 | 670904.4.2735.peg | -
pantothenate synthase | beta-alanine + ATP + (R)-Pantoate => AMP + H+ + (R)-Pantothenate + Diphosphate | cytosol | 6.3.2.1 | 670904.4.4984.peg | -
Pantothenate Kinase | ATP + (R)-Pantothenate => D-4-Phosphopantothenate + ADP + H+ | cytosol | 2.7.1.33 | 670904.4.3472_7.peg | -
Phosphopantothenate-Cysteine Ligase | D-4-Phosphopantothenate + ATP + L-cysteine => N-((R)-4-Phosphopantothenoyl)-L-cysteine + AMP + H+ + Diphosphate | cytosol | 6.3.2.-, 6.3.2.5 | ECOK1180_RS18370 | -
Phosphopantothenoylcysteine Decarboxylase | N-((R)-4-Phosphopantothenoyl)-L-cysteine + H+ => CO2 + Pantetheine 4-phosphate | cytosol | 4.1.1.36 | 670904.4.1638.peg | -
Phosphopantetheine Adenylyltransferase (Ec 2.7.7.3) | ATP + H+ + Pantetheine 4-phosphate => Dephospho-CoA + Diphosphate | cytosol | - | 670904.4.1643_15.peg | -
Dephospho Coenzyme A Kinase | ATP + Dephospho-CoA => ADP + CoA + H+ | cytosol | 2.7.1.24 | 670904.4.4954_12.peg | -
ATP:Pantothenate 4-Phosphotransferase | ATP + pantetheine <=> ADP + H+ + Pantetheine 4-phosphate | cytosol | 2.7.1.33 | 670904.4.3472_7.peg | -
(R)-4-Phosphopantothenate:L-Cysteine Ligase Ec:6.3.2.5 | D-4-Phosphopantothenate + CTP + L-cysteine => N-((R)-4-Phosphopantothenoyl)-L-cysteine + CMP + H+ + Diphosphate | cytosol | 6.3.2.5 | 670904.4.1638.peg | -
acyl-carrier protein synthase | apoprotein + CoA => acyl carrier protein + H+ + adenosine 3,5-bismonophosphate(4-) | cytosol | 2.7.8.7 | ECOK1180_RS09225 | -
[acyl-carrier-protein] phosphodiesterase | acyl carrier protein + H2O => apoprotein + H+ + Pantetheine 4-phosphate | cytosol | 3.1.4.14 | ECOK1180_RS13330 | -

Genes: ECOK1180_RS09225, ECOK1180_RS13330, 670904.4.4954_12.peg, 670904.4.2735.peg, 670904.4.4985.peg, 670904.4.4984.peg, 670904.4.3472_7.peg, 670904.4.1638.peg, ECOK1180_RS18370, 670904.4.1643_15.peg